O-Antigen nucleotide sugar biosynthesis - Pseudomonas aeruginosa PAO581
KEGG pathway paeo00541
Organism: Pseudomonas aeruginosa PAO581 (Prokaryotes > Bacteria > other Gammaproteobacteria > Pseudomonas)
Derived from the reference map by orthology, which does not show that the pathway is active here.
Class: Metabolism > Glycan biosynthesis and metabolism

[UDP-ManNAc3NAcA biosynthesis, UDP-GlcNAc => UDP-ManNAc3NAcA (module M01035, complete in this genome)]
1) UDP-N-acetyl-alpha-D-glucosamine => UDP-N-acetyl-2-amino-2-deoxy-D-glucuronate. UDP-N-acetyl-alpha-D-glucosamine + 2 NAD+ + H2O <=> UDP-N-acetyl-2-amino-2-deoxy-D-glucuronate + 2 NADH + 2 H+ (R00421, EC 1.1.1.136). Catalysed by UDP-N-acetyl-D-glucosamine dehydrogenase: M801_3135.
2) UDP-N-acetyl-2-amino-2-deoxy-D-glucuronate => UDP-2-acetamido-2-deoxy-alpha-D-ribo-hex-3-uluronate. UDP-N-acetyl-2-amino-2-deoxy-D-glucuronate + NAD+ <=> UDP-2-acetamido-2-deoxy-alpha-D-ribo-hex-3-uluronate + NADH + H+ (R10140, EC 1.1.1.335). Catalysed by UDP-N-acetyl-2-amino-2-deoxyglucuronate dehydrogenase: wbpB (M801_3134).
3) UDP-2-acetamido-2-deoxy-alpha-D-ribo-hex-3-uluronate => UDP-2-acetamido-3-amino-2,3-dideoxy-alpha-D-glucuronate. UDP-2-acetamido-2-deoxy-alpha-D-ribo-hex-3-uluronate + L-Glutamate <=> UDP-2-acetamido-3-amino-2,3-dideoxy-alpha-D-glucuronate + 2-Oxoglutarate (R10141, EC 2.6.1.98). Catalysed by UDP-2-acetamido-2-deoxy-ribo-hexuluronate aminotransferase: wbpE (M801_3131).
4) UDP-2-acetamido-3-amino-2,3-dideoxy-alpha-D-glucuronate => UDP-2,3-diacetamido-2,3-dideoxy-alpha-D-glucuronate. Acetyl-CoA + UDP-2-acetamido-3-amino-2,3-dideoxy-alpha-D-glucuronate <=> CoA + UDP-2,3-diacetamido-2,3-dideoxy-alpha-D-glucuronate (R10100, EC 2.3.1.201). Catalysed by UDP-2-acetamido-3-amino-2,3-dideoxy-glucuronate N-acetyltransferase: wlbB (M801_3132).
5) UDP-2,3-diacetamido-2,3-dideoxy-alpha-D-glucuronate <=> UDP-2,3-diacetamido-2,3-dideoxy-alpha-D-mannuronate (R09600, EC 5.1.3.23). Catalysed by UDP-GlcNAc3NAcA epimerase: M801_3125.

[dTDP-L-Rha biosynthesis, Glc-1P => dTDP-L-Rha (module M00793, complete in this genome)]
1) D-Glucose 1-phosphate => dTDP-glucose. dTTP + D-Glucose 1-phosphate <=> Diphosphate + dTDP-glucose (R02328, EC 2.7.7.24). Catalysed by glucose-1-phosphate thymidylyltransferase: rfbA (M801_5205).
2) dTDP-glucose => dTDP-4-oxo-6-deoxy-D-glucose. dTDP-glucose <=> dTDP-4-oxo-6-deoxy-D-glucose + H2O (R06513, EC 4.2.1.46). Catalysed by dTDP-glucose 4,6-dehydratase: rfbB (M801_5203).
3) dTDP-4-oxo-6-deoxy-D-glucose <=> dTDP-4-dehydro-beta-L-rhamnose (R06514, EC 5.1.3.13). Catalysed by dTDP-4-dehydrorhamnose 3,5-epimerase: rfbC (M801_5206).
4) dTDP-4-dehydro-beta-L-rhamnose => dTDP-L-rhamnose. dTDP-L-rhamnose + NADP+ <=> dTDP-4-dehydro-beta-L-rhamnose + NADPH + H+ (R02777, EC 1.1.1.133). Catalysed by dTDP-4-dehydrorhamnose reductase: rfbD (M801_5204), M801_4065.

[GDP-D-Rha biosynthesis, GDP-Man => GDP-D-Rha (module M01018, complete in this genome)]
1) GDP-mannose => GDP-4-dehydro-6-deoxy-D-mannose. GDP-mannose <=> GDP-4-dehydro-6-deoxy-D-mannose + H2O (R00888, EC 4.2.1.47). Catalysed by GDPmannose 4,6-dehydratase: gmd (M801_5506).
2) GDP-4-dehydro-6-deoxy-D-mannose => GDP-6-deoxy-D-mannose. GDP-6-deoxy-D-mannose + NAD+ <=> GDP-4-dehydro-6-deoxy-D-mannose + NADH + H+ (R03397, EC 1.1.1.281). Catalysed by GDP-4-dehydro-6-deoxy-D-mannose reductase: M801_5507. Alternatively: GDP-6-deoxy-D-mannose + NADP+ <=> GDP-4-dehydro-6-deoxy-D-mannose + NADPH + H+ (R03399, EC 1.1.1.281). Catalysed by GDP-4-dehydro-6-deoxy-D-mannose reductase: M801_5507.

[UDP-D-FucNAc biosynthesis, UDP-GlcNAc => UDP-D-FucNAc (module M01032, complete in this genome)]
1) UDP-N-acetyl-alpha-D-glucosamine => UDP-2-acetamido-4-dehydro-2,6-dideoxyglucose. UDP-N-acetyl-alpha-D-glucosamine <=> UDP-2-acetamido-4-dehydro-2,6-dideoxyglucose + H2O (R10266, EC 4.2.1.135). Catalysed by UDP-N-acetylglucosamine 4,6-dehydratase: M801_3120.
2) UDP-2-acetamido-4-dehydro-2,6-dideoxyglucose <=> UDP-2-acetamido-2,6-dideoxy-alpha-D-galactose (R12555). Catalysed by UDP-4-keto-D-FucNAc 4-reductase: M801_3123.

[Further reactions]
  UDP-glucose => UDP-glucuronate. UDP-glucose + H2O + 2 NAD+ <=> UDP-glucuronate + 2 NADH + 2 H+ (R00286, EC 1.1.1.22). Catalysed by UDPglucose 6-dehydrogenase: M801_2085, M801_3547.
  CDP-4-dehydro-6-deoxy-D-glucose => CDP-4-dehydro-3,6-dideoxy-D-glucose. CDP-4-dehydro-3,6-dideoxy-D-glucose + NAD+ + H2O <=> CDP-4-dehydro-6-deoxy-D-glucose + NADH + H+ (R03391, EC 1.17.1.1). Catalysed by CDP-4-dehydro-6-deoxyglucose reductase, E3: M801_5280.
  CDP-4-dehydro-6-deoxy-D-glucose => CDP-4-dehydro-3,6-dideoxy-D-glucose. CDP-4-dehydro-3,6-dideoxy-D-glucose + NADP+ + H2O <=> CDP-4-dehydro-6-deoxy-D-glucose + NADPH + H+ (R03392, EC 1.17.1.1). Catalysed by CDP-4-dehydro-6-deoxyglucose reductase, E3: M801_5280.
  D-Mannose 1-phosphate <=> GDP-mannose. GTP + D-Mannose 1-phosphate <=> Diphosphate + GDP-mannose (R00885, EC 2.7.7.13). Catalysed by mannose-1-phosphate guanylyltransferase / mannose-6-phosphate isomerase: M801_3539, M801_2303, M801_5505.
  D-Glucose 1-phosphate <=> UDP-glucose. UTP + D-Glucose 1-phosphate <=> Diphosphate + UDP-glucose (R00289, EC 2.7.7.9). Catalysed by UTP--glucose-1-phosphate uridylyltransferase: galU (M801_2086).
  UDP-2,3-diacetamido-2,3-dideoxy-alpha-D-mannuronate <=> UDP-2,3-dideoxy-2-acetamido-3-acetamidino-alpha-D-mannuronic acid (R12586). Catalysed by aminotransferase: M801_3127.
  N-Acetyl-alpha-D-glucosamine 1-phosphate => UDP-N-acetyl-alpha-D-glucosamine. UTP + N-Acetyl-alpha-D-glucosamine 1-phosphate <=> Diphosphate + UDP-N-acetyl-alpha-D-glucosamine (R00416, EC 2.7.7.23). Catalysed by bifunctional UDP-N-acetylglucosamine pyrophosphorylase / glucosamine-1-phosphate N-acetyltransferase: glmU (M801_5604).

[Other genes on the map]
  M801_4063: 3-beta hydroxysteroid dehydrogenase/isomerase family protein [K01784; EC 5.1.3.2]
  galE (M801_1424): UDP-glucose 4-epimerase GalE [K01784; EC 5.1.3.2]

[Modules complete in this genome]
  CMP-KDO biosynthesis, ribulose-5P => CMP-KDO (M00063)
  ADP-LDmanHep biosynthesis, sedoheptulose-7P => ADP-LDmanHep (M00064)
  Und-P-alpha-L-Ara4N biosynthesis, UDP-Glc => UDP-L-Ara4FN => Und-P-alpha-L-Ara4N (M00761)
  dTDP-L-Rha biosynthesis, Glc-1P => dTDP-L-Rha (M00793)
  UDP-D-FucNAc biosynthesis, UDP-GlcNAc => UDP-D-FucNAc (M01032)
  UDP-ManNAc3NAcA biosynthesis, UDP-GlcNAc => UDP-ManNAc3NAcA (M01035)
  GDP-D-Rha biosynthesis, GDP-Man => GDP-D-Rha (M01018)
